CP063780 (sDiegoMart/coralme): Aromatic Acid Breakdown
Organism: an organism or community that the file does not name
3 reactions and 2 genes.
The model file names no subsystems; reactions are grouped by the subsystem or pathway that their identifiers have in BiGG, VMH, KEGG or MetaCyc, so a group may be only a fragment of its pathway.

reaction | equation | compartment | EC | gene rule | PMID
3HOXPACt2pp: HPA permease | H+ [periplasm] + 3 Hydroxyphenylacetic acid [periplasm] -> H+ [cytosol] + 3 Hydroxyphenylacetic acid [cytosol] | several | - | G_PA14_10600 [IH404_18405] | -
4HALDD: Aldehyde dehydrogenase  4 hydroxyphenylacetaldehyde  NAD | H2O + NAD+ + 4-Hydroxyphenylacetaldehyde -> 2 H+ + NADH + 4-Hydroxyphenylacetate | cytosol | 1.2.1.53 | - | -
OPETDC: OPET decarboxylase | H+ + 5-Carboxy-2-oxohept-3-enedioate -> 2-Hydroxyhepta-2-4-dienedioate + CO2 | cytosol | 4.1.1.68, 5.3.3.- | G_PA14_10640 [IH404_18385] | -